ec042 (PaulineGHG/aucomana): lipoate biosynthesis and incorporation (yeast)
Organism: an organism or community that the file does not name
4 reactions and 2 genes.

- an octanoyl-[acp] + [glycine cleavage system lipoyl-carrier protein]-L-lysine -> a [glycine-cleavage complex H protein] N6-octanoyl-L-lysine + a soluble [acyl-carrier protein] + H+ in the cytosol. octanoyl:GcvH transferase, encoded by EC042_0665.
- a [glycine-cleavage complex H protein] N6-octanoyl-L-lysine + 2 a sulfurated + 2 a reduced [2Fe-2S] ferredoxin + 2 S-adenosyl-L-methionine -> a [glycine-cleavage complex H protein] N6-[(R)-lipoyl]-L-lysine + 2 L-methionine + 2 5'-deoxyadenosine + 2 an unsulfurated + 2 an oxidized [2Fe-2S] ferredoxin in the cytosol. RXN-14950, encoded by EC042_0663.
- 2 S-adenosyl-L-methionine + a [pyruvate dehydrogenase E2 protein] N6-octanoyl-L-lysine + 2 a sulfurated + 2 a reduced [2Fe-2S] ferredoxin -> a [pyruvate dehydrogenase E2 protein] N6-lipoyl-L-lysine + 2 L-methionine + 2 5'-deoxyadenosine + 2 an unsulfurated + 2 an oxidized [2Fe-2S] ferredoxin in the cytosol. RXN-14957, encoded by EC042_0663.
- 2 S-adenosyl-L-methionine + a [2-oxoglutarate-dehydrogenase E2 protein] N6-octanoyl-L-lysine + 2 a sulfurated + 2 a reduced [2Fe-2S] ferredoxin -> a [2-oxoglutarate dehydrogenase E2 protein] N6-lipoyl-L-lysine + 2 L-methionine + 2 5'-deoxyadenosine + 2 an unsulfurated + 2 an oxidized [2Fe-2S] ferredoxin in the cytosol. RXN-14959, encoded by EC042_0663.